One subsystem of GCF_964063755.1_Latilactobacillus_sakei_CIRM-BIA1912_protein_gapfilled_noO2_appliedMedium (Shinzen31/models_gapfilled), a genome-scale metabolic model of an organism or community that the file does not name: 4 reactions and 6 genes.
The model file names no subsystems; reactions are grouped by the subsystem or pathway that their identifiers have in BiGG, VMH, KEGG or MetaCyc, so a group may be only a fragment of its pathway.

1. propane-1,3-diol:NAD+ 1-oxidoreductase, EC 1.1.1.202
   1,3-Propanediol + NAD ⇌ 3-Hydroxypropanal + NADH + H+  (cytosol)
   Genes: WP_099947591.1

2. ATP:1,2-diacylglycerol 3-phosphotransferase, EC 2.7.1.107
   ATP + 1,2-Diacyl-sn-glycerol ⇌ 1,2-diacyl-sn-glycerol 3-phosphate + ADP + H+  (cytosol)

3. ATP:glycerol 3-phosphotransferase, EC 2.7.1.30
   ATP + Glycerol → ADP + H+ + Glycerol-3-phosphate  (cytosol)
   Genes: WP_011374358.1

4. Glycerol:NAD+ oxidoreductase, EC 1.1.1.-, 1.1.1.1, 1.1.1.21
   NAD + Glycerol ⇌ NADH + H+ + D-Glyceraldehyde  (cytosol)
   Genes: WP_056947669.1 or WP_099947755.1 or WP_099947615.1 or WP_056948797.1

Subsystem: Glycerolipid metabolism